De Novo Triacylglycerol Biosynthesis TG(22:1(13Z)/24:0/20:3(8Z,11Z,14Z)) (SMP0036910, PW037812)

Organism: Homo sapiens
Category: Metabolic

Summary:
A triglyceride (TG, triacylglycerol, TAG, or triacylglyceride) is an ester derived from glycerol and three fatty acids. Triglycerides are the main constituents of body fat in humans and other animals, as well as vegetable fat. They are also present in the blood to enable the bidirectional transference of adipose fat and blood glucose from the liver, and are a major component of human skin oils. (Wikipedia) De novo biosynthesis of triglycerides is also known as the phosphatidic acid pathway, and it is mainly associated with the liver and adipose tissue. All membrane-localized enzymes are coloured dark green in the image. First, dihydroxyacetone phosphate (or glycerone phosphate) from glycolysis is used by the cytosolic enzyme glycerol-3-phosphate dehydrogenase [NAD(+)] to synthesize sn-glycerol 3-phosphate. Second, the mitochondrial outer membrane enzyme glycerol-3-phosphate acyltransferase esterifies an acyl-group to the sn-1 position of sn-glycerol 3-phosphate to form 1-acyl-sn-glycerol 3-phosphate (lysophosphatidic acid or LPA). The next three steps are localized to the endoplasmic reticulum membrane. The enzyme 1-acyl-sn-glycerol-3-phosphate acyltransferase converts LPA into phosphatidic acid (1,2-diacyl-sn-glycerol 3-phosphate) by esterifying an acyl-group to the sn-2 position of the glycerol backbone. Next, magnesium-dependent phosphatidate phosphatase catalyzes the conversion of phosphatidic acid into diacylglycerol. Last, the enzyme diacylglycerol O-acyltransferase synthesizes triacylglycerol from diacylglycerol and a fatty acyl-CoA.

Reactions:
1. NADH + Dihydroxyacetone phosphate + Hydrogen Ion => NAD + Glycerol 3-phosphate; catalyst: Glycerol-3-phosphate dehydrogenase [NAD(+)], cytoplasmic (GPD1)
2. Glycerol 3-phosphate + Erucoyl-CoA => Coenzyme A + LPA(22:1(13Z)/0:0); catalyst: Glycerol-3-phosphate acyltransferase 1, mitochondrial (GPAM)
3. LPA(22:1(13Z)/0:0) + Tetracosanoyl-CoA => Coenzyme A + PA(22:1(13Z)/24:0); catalyst: 1-acyl-sn-glycerol-3-phosphate acyltransferase alpha (AGPAT1)
4. Water + PA(22:1(13Z)/24:0) => DG(22:1(13Z)/24:0/0:0) + Phosphate; catalyst: Phosphatidate phosphatase LPIN1 (LPIN1)
5. DG(22:1(13Z)/24:0/0:0) + Dihomo-gamma-Linolenoyl-CoA => Coenzyme A + TG(22:1(13Z)/24:0/20:3(8Z,11Z,14Z)); catalyst: Diacylglycerol O-acyltransferase 1 (DGAT1)

Linked pathways:
Glycolysis via Dihydroxyacetone phosphate

Proteins:
Glycerol-3-phosphate acyltransferase 1, mitochondrial (GPAM, Q9HCL2); Glycerol-3-phosphate dehydrogenase [NAD(+)], cytoplasmic (GPD1, P21695); 1-acyl-sn-glycerol-3-phosphate acyltransferase alpha (AGPAT1, Q99943); Diacylglycerol O-acyltransferase 1 (DGAT1, O75907); Phosphatidate phosphatase LPIN1 (LPIN1, Q14693)

Metabolites:
Coenzyme A; DG(22:1(13Z)/24:0/0:0); Dihomo-gamma-Linolenoyl-CoA; Dihydroxyacetone phosphate; Erucoyl-CoA; Glycerol 3-phosphate; Hydrogen Ion; LPA(22:1(13Z)/0:0); NAD; NADH; PA(22:1(13Z)/24:0); Phosphate; TG(22:1(13Z)/24:0/20:3(8Z,11Z,14Z)); Tetracosanoyl-CoA; Water

References:
PMID 18238778, PMID 21873652, PMID 16214399, PMID 8944226, PMID 24549054, PMID 7772607, PMID 14702039, PMID 17974005